One subsystem of OGalacModel (HelgeMonsson/MasterThesis), a genome-scale metabolic model of Escherichia coli str. K-12 substr. MG1655: 19 reactions and 20 genes.
The model file names no subsystems; reactions are grouped by the subsystem or pathway that their identifiers have in BiGG, VMH, KEGG or MetaCyc, so a group may be only a fragment of its pathway.

1. Homoserine O-succinyltransferase, EC 2.3.1.46
   L-Homoserine + Succinyl-CoA → CoA + O-Succinyl-L-homoserine  (cytosol)
   Genes: metA [b4013]

2. O-succinylhomoserine lyase (L-cysteine), EC 2.5.1.48
   L-Cysteine + O-Succinyl-L-homoserine → L-Cystathionine + H+ + Succinate  (cytosol)
   Genes: metB [b3939]

3. Cystathionine b-lyase, EC 4.4.1.8
   L-Cystathionine + H2O → L-Homocysteine + Ammonium + Pyruvate  (cytosol)
   Genes: metC [b3008] or malY [b1622]

4. Homocysteine S-methyltransferase, EC 2.1.1, 2.1.1.10
   S-Adenosyl-L-methionine + L-Homocysteine → S-Adenosyl-L-homocysteine + H+ + L-Methionine  (cytosol)
   Genes: mmuM [b0261]

5. S-adenosylhomocysteine nucleosidase, EC 3.2.2.9
   S-Adenosyl-L-homocysteine + H2O → Adenine + S-Ribosyl-L-homocysteine  (cytosol)
   Genes: mtn [b0159]

6. S-ribosylhomocysteine cleavage enzyme, EC 4.4.1.21
   S-Ribosyl-L-homocysteine → 4,5-dihydroxy-2,3-pentanedione + L-Homocysteine  (cytosol)
   Genes: luxS [b2687]

7. Autoinducer-2 kinase
   ATP + 4,5-dihydroxy-2,3-pentanedione → ADP + (4S)-4-hydroxy-5-phosphonooxypentane-2,3-dione + H+  (cytosol)
   Genes: lsrK [b1511]

8. Phospho-AI-2 isomerase
   (4S)-4-hydroxy-5-phosphonooxypentane-2,3-dione → 3-hydroxy-5-phosphonooxypentane-2,4-dione  (cytosol)
   Genes: lsrG [b1518]

9. 3-hydroxy-2,4-pentadione 5-phosphate thiolase
   CoA + 3-hydroxy-5-phosphonooxypentane-2,4-dione → Acetyl-CoA + Dihydroxyacetone phosphate  (cytosol)
   Genes: lsrF [b1517]

10. L-amino acid N-acyltransferase
   Acetyl-CoA + L-Methionine ⇌ N-Acetylmethionine + CoA + H+  (cytosol)
   Genes: mnaT [b1448]

11. 4,5-dihydroxy-2,3-pentanedione cyclization (spontaneous)
   4,5-dihydroxy-2,3-pentanedione → (2R,4S)-2-methyl-2,4-dihydroxydihydrofuran-3-one  (cytosol)
   Genes: none (spontaneous)

12. (2R,4S)-2-methyl-2,3,3,4-tetrahydroxytetrahydrofuran synthesis (spontaneous)
   H2O + (2R,4S)-2-methyl-2,4-dihydroxydihydrofuran-3-one → (2R,4S)-2-methyl-2,3,3,4-tetrahydroxytetrahydrofuran  (cytosol)
   Genes: none (spontaneous)

13. Homocysteine Methyltransferase, EC 2.1.1.10
   L-Homocysteine + S-Methyl-L-methionine → H+ + 2 L-Methionine  (cytosol)
   Genes: mmuM [b0261]

14. Methionine adenosyltransferase, EC 2.5.1.6
   ATP + H2O + L-Methionine → S-Adenosyl-L-methionine + Phosphate + Diphosphate  (cytosol)
   Genes: metK [b2942]

15. Methionine oxidation (spontaneous)
   Hydrogen peroxide + L-Methionine → H2O + L-Methionine Sulfoxide  (cytosol)
   Genes: none (spontaneous)

16. L-methionine-S-oxide reductase, EC 1.8.4.13, 1.8.4.14
   L-Methionine Sulfoxide + Reduced thioredoxin → H2O + L-Methionine + Oxidized thioredoxin  (cytosol)
   Genes: (trxC [b2582] and msrA [b4219]) or (trxA [b3781] and msrA [b4219]) or (bisC [b3551] and trxC [b2582]) or (bisC [b3551] and trxA [b3781])

17. Methionine oxidation 2 (spontaneous)
   Hydrogen peroxide + L-Methionine → H2O + L-methionine-R-sulfoxide  (cytosol)
   Genes: none (spontaneous)

18. L-methionine-R-sulfoxide reductase, EC 1.8.4.14
   L-methionine-R-sulfoxide + Reduced thioredoxin → H2O + L-Methionine + Oxidized thioredoxin  (cytosol)
   Genes: (trxC [b2582] and msrB [b1778]) or (trxA [b3781] and msrB [b1778]) or (msrC [b1832] and trxA [b3781]) or (msrC [b1832] and trxC [b2582])

19. Methionine synthase, EC 2.1.1.13
   5-Methyltetrahydrofolate + L-Homocysteine → H+ + L-Methionine + 5,6,7,8-Tetrahydrofolate  (cytosol)
   Genes: metH [b4019] or metE [b3829]

Subsystem: Methionine Metabolism